De Novo Triacylglycerol Biosynthesis TG(i-21:0/i-17:0/10:0) (SMP0041375, PW042279)

Organism: Homo sapiens
Category: Metabolic

Description
A triglyceride (TG, triacylglycerol, TAG, or triacylglyceride) is an ester derived from glycerol and three fatty acids. Triglycerides are the main constituents of body fat in humans and other animals, as well as vegetable fat. They are also present in the blood to enable the bidirectional transference of adipose fat and blood glucose from the liver, and are a major component of human skin oils. (Wikipedia) De novo biosynthesis of triglycerides is also known as the phosphatidic acid pathway, and it is mainly associated with the liver and adipose tissue. All membrane-localized enzymes are coloured dark green in the image. First, dihydroxyacetone phosphate (or glycerone phosphate) from glycolysis is used by the cytosolic enzyme glycerol-3-phosphate dehydrogenase [NAD(+)] to synthesize sn-glycerol 3-phosphate. Second, the mitochondrial outer membrane enzyme glycerol-3-phosphate acyltransferase esterifies an acyl-group to the sn-1 position of sn-glycerol 3-phosphate to form 1-acyl-sn-glycerol 3-phosphate (lysophosphatidic acid or LPA). The next three steps are localized to the endoplasmic reticulum membrane. The enzyme 1-acyl-sn-glycerol-3-phosphate acyltransferase converts LPA into phosphatidic acid (1,2-diacyl-sn-glycerol 3-phosphate) by esterifying an acyl-group to the sn-2 position of the glycerol backbone. Next, magnesium-dependent phosphatidate phosphatase catalyzes the conversion of phosphatidic acid into diacylglycerol. Last, the enzyme diacylglycerol O-acyltransferase synthesizes triacylglycerol from diacylglycerol and a fatty acyl-CoA.

Proteins
Glycerol-3-phosphate acyltransferase 1, mitochondrial (GPAM, Q9HCL2); Glycerol-3-phosphate dehydrogenase [NAD(+)], cytoplasmic (GPD1, P21695); 1-acyl-sn-glycerol-3-phosphate acyltransferase alpha (AGPAT1, Q99943); Diacylglycerol O-acyltransferase 1 (DGAT1, O75907); Phosphatidate phosphatase LPIN1 (LPIN1, Q14693)

Metabolites
Coenzyme A; DG(i-21:0/i-17:0/0:0); Decanoyl-CoA; Dihydroxyacetone phosphate; Glycerol 3-phosphate; Hydrogen Ion; Isoheneicosanoyl-CoA; Isoheptadecanoyl-CoA; LPA(i-21:0/0:0); NAD; NADH; PA(i-21:0/i-17:0); Phosphate; TG(i-21:0/i-17:0/10:0); Water

Steps
1. NADH + Dihydroxyacetone phosphate + Hydrogen Ion => NAD + Glycerol 3-phosphate; catalyst: Glycerol-3-phosphate dehydrogenase [NAD(+)], cytoplasmic (GPD1)
2. Isoheneicosanoyl-CoA + Glycerol 3-phosphate => Coenzyme A + LPA(i-21:0/0:0); catalyst: Glycerol-3-phosphate acyltransferase 1, mitochondrial (GPAM)
3. LPA(i-21:0/0:0) + Isoheptadecanoyl-CoA => Coenzyme A + PA(i-21:0/i-17:0); catalyst: 1-acyl-sn-glycerol-3-phosphate acyltransferase alpha (AGPAT1)
4. Water + PA(i-21:0/i-17:0) => DG(i-21:0/i-17:0/0:0) + Phosphate; catalyst: Phosphatidate phosphatase LPIN1 (LPIN1)
5. DG(i-21:0/i-17:0/0:0) + Decanoyl-CoA => Coenzyme A + TG(i-21:0/i-17:0/10:0); catalyst: Diacylglycerol O-acyltransferase 1 (DGAT1)

Linked pathways
Glycolysis via Dihydroxyacetone phosphate

References
PMID 18238778, PMID 21873652, PMID 16214399, PMID 8944226, PMID 24549054, PMID 7772607, PMID 14702039, PMID 17974005